Vitamin B6 metabolism in Carnobacterium maltaromaticum
Subsystem of Carnobacterium_maltaromaticum_S42_bc37_testmultiplegenomes (TheMEMOLab/SalmonMicrobialGenomeAtlas_SMGA), a genome-scale metabolic model of Carnobacterium maltaromaticum. It holds 7 reactions and 11 genes.

- Glyceraldehyde 3-phosphate + L-glutamine + D-ribulose 5-phosphate(2-) -> L-glutamate + 3 H2O + H+ + phosphate + Pyridoxal 5-phosphate in the cytosol. Pyridoxine biosynthesis glutamine amidotransferase, encoded by (Carnobacterium_maltaromaticum_S42_bc37__testmultiplegenomes.RAST.CDS.2598 or Carnobacterium_maltaromaticum_S42_bc37__testmultiplegenomes.RAST.CDS.2597) or Carnobacterium_maltaromaticum_S42_bc37__testmultiplegenomes.RAST.CDS.2596.
- L-glutamate + 2-Oxo-3-hydroxy-4-phosphobutanoate <-> 2-Oxoglutarate + O-Phospho-4-hydroxy-L-threonine in the cytosol. O-Phospho-4-hydroxy-L-threonine:2-oxoglutarate aminotransferase (EC 2.6.1.52), encoded by Carnobacterium_maltaromaticum_S42_bc37__testmultiplegenomes.RAST.CDS.1044 or Carnobacterium_maltaromaticum_S42_bc37__testmultiplegenomes.RAST.CDS.1045.
- H2O + O-Phospho-4-hydroxy-L-threonine -> 4-Hydroxy-L-threonine + phosphate in the cytosol. 4-Hydroxy-L-threonine synthase (EC 4.2.3, 4.2.3.1), encoded by Carnobacterium_maltaromaticum_S42_bc37__testmultiplegenomes.RAST.CDS.352 or Carnobacterium_maltaromaticum_S42_bc37__testmultiplegenomes.RAST.CDS.351.
- H2O + Pyridoxal 5-phosphate -> phosphate + Pyridoxal in the cytosol. Pyridoxal 5-Phosphate Phosphatase (EC 3.1.3.74), encoded by Carnobacterium_maltaromaticum_S42_bc37__testmultiplegenomes.RAST.CDS.1539.
- ATP + Pyridoxal -> ADP + H+ + Pyridoxal 5-phosphate in the cytosol. Pyridoxal Kinase (EC 2.7.1.35), encoded by (Carnobacterium_maltaromaticum_S42_bc37__testmultiplegenomes.RAST.CDS.904 or Carnobacterium_maltaromaticum_S42_bc37__testmultiplegenomes.RAST.CDS.903) or Carnobacterium_maltaromaticum_S42_bc37__testmultiplegenomes.RAST.CDS.700.
- ATP + Pyridoxamine -> ADP + H+ + Pyridoxamine 5-phosphate in the cytosol. Pyridoxamine Kinase (EC 2.7.1.35), encoded by (Carnobacterium_maltaromaticum_S42_bc37__testmultiplegenomes.RAST.CDS.904 or Carnobacterium_maltaromaticum_S42_bc37__testmultiplegenomes.RAST.CDS.903) or Carnobacterium_maltaromaticum_S42_bc37__testmultiplegenomes.RAST.CDS.700.
- ATP + Pyridoxine -> ADP + H+ + Pyridoxine 5-phosphate in the cytosol. Pyridoxine Kinase (EC 2.7.1.35), encoded by Carnobacterium_maltaromaticum_S42_bc37__testmultiplegenomes.RAST.CDS.904 or Carnobacterium_maltaromaticum_S42_bc37__testmultiplegenomes.RAST.CDS.903.

Genes: Carnobacterium_maltaromaticum_S42_bc37__testmultiplegenomes.RAST.CDS.352, Carnobacterium_maltaromaticum_S42_bc37__testmultiplegenomes.RAST.CDS.351, Carnobacterium_maltaromaticum_S42_bc37__testmultiplegenomes.RAST.CDS.1044, Carnobacterium_maltaromaticum_S42_bc37__testmultiplegenomes.RAST.CDS.1045, Carnobacterium_maltaromaticum_S42_bc37__testmultiplegenomes.RAST.CDS.2598, Carnobacterium_maltaromaticum_S42_bc37__testmultiplegenomes.RAST.CDS.2597, Carnobacterium_maltaromaticum_S42_bc37__testmultiplegenomes.RAST.CDS.2596, Carnobacterium_maltaromaticum_S42_bc37__testmultiplegenomes.RAST.CDS.904, Carnobacterium_maltaromaticum_S42_bc37__testmultiplegenomes.RAST.CDS.903, Carnobacterium_maltaromaticum_S42_bc37__testmultiplegenomes.RAST.CDS.700, Carnobacterium_maltaromaticum_S42_bc37__testmultiplegenomes.RAST.CDS.1539